One subsystem of FNED7-bin-2 (celawson87/reverseEcology), a genome-scale metabolic model of an organism or community that the file does not name: 4 reactions and 1 gene.
The model file names no subsystems; reactions are grouped by the subsystem or pathway that their identifiers have in BiGG, VMH, KEGG or MetaCyc, so a group may be only a fragment of its pathway.

1. chenodeoxycholoyltaurine amidohydrolase, EC 3.5.1.24, 3.5.1.74
   H2O + Taurochenodeoxycholate <=> Taurine + Chenodiol  (cytosol)
   Genes: FNED7-bin-2_CDS_1594

2. Taurocholate amidohydrolase, EC 3.5.1.24
   H2O + Taurocholate <=> Taurine + Cholate  (cytosol)
   Genes: FNED7-bin-2_CDS_1594

3. Glycocholate amidohydrolase, EC 3.5.1.24
   H2O + Glycocholate <=> Glycine + Cholate  (cytosol)
   Genes: FNED7-bin-2_CDS_1594

4. Glycochenodeoxycholate amidohydrolase, EC 3.5.1.24
   H2O + Glycochenodeoxycholate <=> Glycine + Chenodiol  (cytosol)
   Genes: FNED7-bin-2_CDS_1594

Subsystem: Primary bile acid biosynthesis